Biosynthesis of secondary metabolites - Yersinia pseudotuberculosis PA3606 (part 3 of 3)
KEGG pathway ypf01110
Organism: Yersinia pseudotuberculosis PA3606 (Prokaryotes > Bacteria > Enterobacteria > Yersinia)
Projected from a reference pathway through KEGG orthologs, so not all of it need apply to this organism.

Further reactions
* CDP-diacylglycerol <=> Phosphatidylserine. CDP-diacylglycerol + L-Serine <=> CMP + Phosphatidylserine (R01800, EC 2.7.8.8). Catalysed by CDP-diacylglycerol---serine O-phosphatidyltransferase: BZ19_209.
* Phosphatidylserine <=> Phosphatidylethanolamine. Phosphatidylserine <=> Phosphatidylethanolamine + CO2 (R02055, EC 4.1.1.65). Catalysed by phosphatidylserine decarboxylase: psd (BZ19_3887).
* Phosphatidate <=> CDP-diacylglycerol. CTP + Phosphatidate <=> Diphosphate + CDP-diacylglycerol (R01799, EC 2.7.7.41). Catalysed by phosphatidate cytidylyltransferase: BZ19_2375, BZ19_401.
* Phosphatidate <=> 1-Acyl-sn-glycerol 3-phosphate. Phosphatidate + CoA <=> 1-Acyl-sn-glycerol 3-phosphate + Acyl-CoA (R02241, EC 2.3.1.51). Catalysed by 1-acyl-sn-glycerol-3-phosphate acyltransferase: BZ19_2802.
* 1,2-Diacyl-sn-glycerol <=> Phosphatidate. ATP + 1,2-Diacyl-sn-glycerol <=> ADP + Phosphatidate (R02240, EC 2.7.1.107). Catalysed by diacylglycerol kinase (ATP): dgkA (BZ19_3840).
* Phosphatidylcholine <=> (9Z,12Z,15Z)-Octadecatrienoic acid. Phosphatidylcholine + H2O <=> 1-Acyl-sn-glycero-3-phosphocholine + (9Z,12Z,15Z)-Octadecatrienoic acid (R07859, EC 3.1.1.4). Catalysed by phospholipase A1/A2: pldA (BZ19_3662).
* Phosphatidylcholine <=> (9Z,12Z,15Z)-Octadecatrienoic acid. Phosphatidylcholine + H2O <=> 2-Acyl-sn-glycero-3-phosphocholine + (9Z,12Z,15Z)-Octadecatrienoic acid (R07860, EC 3.1.1.32). Catalysed by phospholipase A1/A2: pldA.
* ADP <=> ATP. ATP + NDP <=> ADP + Nucleoside triphosphate (R00331, EC 2.7.4.6). Catalysed by nucleoside-diphosphate kinase: BZ19_2216.
* L-Glutamate 5-semialdehyde <=> L-Glutamyl 5-phosphate. L-Glutamate 5-semialdehyde + Orthophosphate + NADP+ <=> L-Glutamyl 5-phosphate + NADPH + H+ (R03313, EC 1.2.1.41). Catalysed by glutamate-5-semialdehyde dehydrogenase: proA (BZ19_263).
* N-Acetyl-L-glutamate 5-semialdehyde <=> N-Acetyl-L-glutamate 5-phosphate. N-Acetyl-L-glutamate 5-semialdehyde + Orthophosphate + NADP+ <=> N-Acetyl-L-glutamate 5-phosphate + NADPH + H+ (R03443, EC 1.2.1.38). Catalysed by N-acetyl-gamma-glutamyl-phosphate reductase: argC (BZ19_3571).
* L-Ornithine <=> Putrescine. L-Ornithine <=> Putrescine + CO2 (R00670, EC 4.1.1.17). Catalysed by ornithine decarboxylase: BZ19_2578.
* S-Adenosylmethioninamine + Putrescine <=> Spermidine. S-Adenosylmethioninamine + Putrescine <=> 5'-Methylthioadenosine + Spermidine (R01920, EC 2.5.1.16). Catalysed by spermidine synthase: speE (BZ19_70).
* sn-Glycerol 3-phosphate <=> Glycerone phosphate. sn-Glycerol 3-phosphate + NAD+ <=> Glycerone phosphate + NADH + H+ (R00842, EC 1.1.1.94). Catalysed by glycerol-3-phosphate dehydrogenase (NAD(P)+): BZ19_3526.
* sn-Glycerol 3-phosphate <=> Glycerone phosphate. sn-Glycerol 3-phosphate + NADP+ <=> Glycerone phosphate + NADPH + H+ (R00844, EC 1.1.1.94). Catalysed by glycerol-3-phosphate dehydrogenase (NAD(P)+): BZ19_3526.
* sn-Glycerol 3-phosphate <=> Glycerone phosphate. sn-Glycerol 3-phosphate + FAD <=> Glycerone phosphate + FADH2 (R00848, EC 1.1.5.3). Catalysed by glycerol-3-phosphate dehydrogenase: BZ19_3266, glpA (BZ19_3671); glycerol-3-phosphate dehydrogenase subunit B: glpB (BZ19_3672); glycerol-3-phosphate dehydrogenase subunit C: glpC (BZ19_3673).
* sn-Glycerol 3-phosphate <=> 1-Acyl-sn-glycerol 3-phosphate. sn-Glycerol 3-phosphate + Acyl-CoA <=> 1-Acyl-sn-glycerol 3-phosphate + CoA (R00851, EC 2.3.1.15). Catalysed by glycerol-3-phosphate O-acyltransferase: plsB (BZ19_3839).
* sn-Glycerol 3-phosphate <=> 1-Acyl-sn-glycerol 3-phosphate. Acyl phosphate + sn-Glycerol 3-phosphate <=> 1-Acyl-sn-glycerol 3-phosphate + Orthophosphate (R12241, EC 2.3.1.275). Catalysed by acyl phosphate:glycerol-3-phosphate acyltransferase: plsY (BZ19_2826).
* D-Ribulose 5-phosphate <=> D-Xylulose 5-phosphate (R01529, EC 5.1.3.1). Catalysed by ribulose-phosphate 3-epimerase: rpe (BZ19_3228).
* 2-Polyprenyl-6-methoxyphenol <=> 2-Polyprenyl-6-methoxy-1,4-benzoquinone. 2-Polyprenyl-6-methoxyphenol + Oxygen <=> 2-Polyprenyl-6-methoxy-1,4-benzoquinone + H2O (R08773, EC 1.14.13.-). Catalysed by 2-octaprenyl-6-methoxyphenol hydroxylase: ubiH.
* 2-Polyprenyl-6-methoxy-1,4-benzoquinone <=> 2-Polyprenyl-3-methyl-6-methoxy-1,4-benzoquinone. 2-Polyprenyl-6-methoxy-1,4-benzoquinone + S-Adenosyl-L-methionine <=> 2-Polyprenyl-3-methyl-6-methoxy-1,4-benzoquinone + S-Adenosyl-L-homocysteine (R08774). Catalysed by demethylmenaquinone methyltransferase / 2-methoxy-6-polyprenyl-1,4-benzoquinol methylase: ubiE.
* 2-Polyprenyl-3-methyl-6-methoxy-1,4-benzoquinone <=> 2-Polyprenyl-3-methyl-5-hydroxy-6-methoxy-1,4-benzoquinone. 2-Polyprenyl-3-methyl-6-methoxy-1,4-benzoquinone + Reduced acceptor + Oxygen <=> 2-Polyprenyl-3-methyl-5-hydroxy-6-methoxy-1,4-benzoquinone + Acceptor + H2O (R08775, EC 1.14.13.-). Catalysed by 3-demethoxyubiquinol 3-hydroxylase: BZ19_497.
* D-Fructose 6-phosphate <=> D-Fructose 1,6-bisphosphate. ATP + D-Fructose 6-phosphate <=> ADP + D-Fructose 1,6-bisphosphate (R00756, EC 2.7.1.11). Catalysed by 6-phosphofructokinase 1: pfkA (BZ19_3535).
* D-Fructose 1,6-bisphosphate <=> Glycerone phosphate + D-Glyceraldehyde 3-phosphate (R01068, EC 4.1.2.13). Catalysed by fructose-bisphosphate aldolase, class II: fbaA (BZ19_2541), BZ19_3291.
* D-Glyceraldehyde 3-phosphate <=> Glycerone phosphate (R01015, EC 5.3.1.1). Catalysed by triosephosphate isomerase (TIM): tpiA (BZ19_3543).
* D-Glyceraldehyde 3-phosphate <=> 3-Phospho-D-glyceroyl phosphate. D-Glyceraldehyde 3-phosphate + Orthophosphate + NAD+ <=> 3-Phospho-D-glyceroyl phosphate + NADH + H+ (R01061, EC 1.2.1.12). Catalysed by glyceraldehyde 3-phosphate dehydrogenase (phosphorylating): gap (BZ19_1439).
* D-Glyceraldehyde 3-phosphate + D-Fructose 6-phosphate <=> D-Erythrose 4-phosphate + D-Xylulose 5-phosphate. D-Fructose 6-phosphate + D-Glyceraldehyde 3-phosphate <=> D-Erythrose 4-phosphate + D-Xylulose 5-phosphate (R01067, EC 2.2.1.1). Catalysed by transketolase: BZ19_164, BZ19_165, tkt (BZ19_2544).
* D-Glyceraldehyde 3-phosphate + Sedoheptulose 7-phosphate <=> D-Xylulose 5-phosphate + D-Ribose 5-phosphate. Sedoheptulose 7-phosphate + D-Glyceraldehyde 3-phosphate <=> D-Ribose 5-phosphate + D-Xylulose 5-phosphate (R01641, EC 2.2.1.1). Catalysed by transketolase: BZ19_164, BZ19_165, tkt.
* D-Ribose 5-phosphate <=> 5-Phospho-alpha-D-ribose 1-diphosphate. ATP + D-Ribose 5-phosphate <=> AMP + 5-Phospho-alpha-D-ribose 1-diphosphate (R01049, EC 2.7.6.1). Catalysed by ribose-phosphate pyrophosphokinase: prs (BZ19_1354).
* D-Ribose 5-phosphate <=> D-Ribulose 5-phosphate (R01056, EC 5.3.1.6). Catalysed by ribose 5-phosphate isomerase A: rpiA (BZ19_2536), rpiA (BZ19_731); ribose 5-phosphate isomerase B: rpiB (BZ19_127).
* D-Glyceraldehyde 3-phosphate + Sedoheptulose 7-phosphate <=> D-Erythrose 4-phosphate + D-Fructose 6-phosphate. Sedoheptulose 7-phosphate + D-Glyceraldehyde 3-phosphate <=> D-Erythrose 4-phosphate + D-Fructose 6-phosphate (R08575, EC 2.2.1.2). Catalysed by transaldolase: tal (BZ19_4110).
* D-Fructose 6-phosphate <=> D-Fructose 1,6-bisphosphate. D-Fructose 1,6-bisphosphate + H2O <=> D-Fructose 6-phosphate + Orthophosphate (R00762, EC 3.1.3.11). Catalysed by fructose-1,6-bisphosphatase II: glpX (BZ19_3547); fructose-1,6-bisphosphatase I: BZ19_3930.
* L-2-Aminoadipate <=> 2-Oxoadipate. L-2-Aminoadipate + 2-Oxoglutarate <=> 2-Oxoadipate + L-Glutamate (R01939, EC 2.6.1.39). Catalysed by 2-aminoadipate transaminase: BZ19_1280.
* 2-Oxoadipate <=> Glutaryl-CoA. 2-Oxoadipate + CoA + NAD+ <=> Glutaryl-CoA + CO2 + NADH + H+ (R01933, EC 1.2.1.-). Catalysed by dihydrolipoyl dehydrogenase: BZ19_3579, lpdA; 2-oxoglutarate dehydrogenase E2 component (dihydrolipoamide succinyltransferase): sucB.
* Indole <=> L-Tryptophan. L-Serine + Indole <=> L-Tryptophan + H2O (R00674, EC 4.2.1.20). Catalysed by tryptophan synthase alpha chain: trpA; tryptophan synthase beta chain: trpB.
* S-Adenosyl-L-methionine <=> S-Adenosylmethioninamine. S-Adenosyl-L-methionine + H+ <=> S-Adenosylmethioninamine + CO2 (R00178, EC 4.1.1.50). Catalysed by S-adenosylmethionine decarboxylase: speD (BZ19_69).
* L-Arginine <=> Agmatine. L-Arginine <=> Agmatine + CO2 (R00566, EC 4.1.1.19). Catalysed by arginine decarboxylase: adiA (BZ19_640); arginine decarboxylase: speA (BZ19_2547).
* Agmatine <=> N-Carbamoylputrescine. Agmatine + H2O <=> N-Carbamoylputrescine + Ammonia (R01416, EC 3.5.3.12). Catalysed by agmatine deiminase: aguA (BZ19_2557).
* Prephenate <=> 3-(4-Hydroxyphenyl)pyruvate. Prephenate + NAD+ <=> 3-(4-Hydroxyphenyl)pyruvate + CO2 + NADH + H+ (R01728, EC 1.3.1.12). Catalysed by chorismate mutase / prephenate dehydrogenase: tyrA.
* Isocitrate <=> Oxalosuccinate. Isocitrate + NADP+ <=> Oxalosuccinate + NADPH + H+ (R01899, EC 1.1.1.42). Catalysed by isocitrate dehydrogenase: icd (BZ19_1796).
* Oxalosuccinate <=> 2-Oxoglutarate. Oxalosuccinate <=> 2-Oxoglutarate + CO2 (R00268, EC 1.1.1.42). Catalysed by isocitrate dehydrogenase: icd.
* (S)-Malate <=> Fumarate. (S)-Malate <=> Fumarate + H2O (R01082, EC 4.2.1.2). Catalysed by fumarate hydratase, class I: BZ19_144; fumarate hydratase, class II: fumC (BZ19_1543).
* D-Glucose 1-phosphate <=> alpha-D-Glucose 6-phosphate (R00959, EC 5.4.2.2). Catalysed by phosphoglucomutase: pgm (BZ19_2294).
* alpha-D-Glucose 6-phosphate <=> beta-D-Glucose 6-phosphate (R02739, EC 5.1.3.15, 5.3.1.9). Catalysed by glucose-6-phosphate 1-epimerase: BZ19_1438; glucose-6-phosphate isomerase: pgi (BZ19_3119).
* beta-D-Glucose 6-phosphate <=> D-Glucono-1,5-lactone 6-phosphate. beta-D-Glucose 6-phosphate + NADP+ <=> D-Glucono-1,5-lactone 6-phosphate + NADPH + H+ (R02736, EC 1.1.1.363, 1.1.1.49). Catalysed by glucose-6-phosphate 1-dehydrogenase: zwf (BZ19_1404).
* D-Glucono-1,5-lactone 6-phosphate <=> 6-Phospho-D-gluconate. D-Glucono-1,5-lactone 6-phosphate + H2O <=> 6-Phospho-D-gluconate (R02035, EC 3.1.1.31). Catalysed by 6-phosphogluconolactonase: BZ19_577.
* 6-Phospho-D-gluconate <=> D-Ribulose 5-phosphate. 6-Phospho-D-gluconate + NADP+ <=> D-Ribulose 5-phosphate + CO2 + NADPH + H+ (R01528, EC 1.1.1.44). Catalysed by 6-phosphogluconate dehydrogenase: gnd (BZ19_991).
* 6-Phospho-D-gluconate <=> D-Ribulose 5-phosphate. 6-Phospho-D-gluconate + NAD+ <=> D-Ribulose 5-phosphate + CO2 + NADH + H+ (R10221, EC 1.1.1.343). Catalysed by 6-phosphogluconate dehydrogenase: gnd.
* beta-D-Glucose 6-phosphate <=> D-Glucono-1,5-lactone 6-phosphate. beta-D-Glucose 6-phosphate + NAD+ <=> D-Glucono-1,5-lactone 6-phosphate + NADH + H+ (R10907, EC 1.1.1.363). Catalysed by glucose-6-phosphate 1-dehydrogenase: zwf.
* alpha-D-Glucose 6-phosphate <=> beta-D-Fructose 6-phosphate (R02740, EC 5.3.1.9). Catalysed by glucose-6-phosphate isomerase: pgi.
* alpha-D-Glucose 6-phosphate <=> D-Fructose 6-phosphate (R13199, EC 5.3.1.9). Catalysed by glucose-6-phosphate isomerase: pgi.
* D-Glucose 1-phosphate <=> D-Glucose 6-phosphate (R08639, EC 5.4.2.2). Catalysed by phosphoglucomutase: pgm.
* D-Glucose 6-phosphate <=> D-Glucose. ATP + D-Glucose <=> ADP + D-Glucose 6-phosphate (R00299, EC 2.7.1.2). Catalysed by glucokinase: glk (BZ19_2065).
* D-Gluconic acid <=> 6-Phospho-D-gluconate. ATP + D-Gluconic acid <=> ADP + 6-Phospho-D-gluconate (R01737, EC 2.7.1.12). Catalysed by gluconokinase: BZ19_1932, BZ19_3285.
* D-Glucose 6-phosphate <=> D-Fructose 6-phosphate (R00771, EC 5.3.1.9). Catalysed by glucose-6-phosphate isomerase: pgi.
* 1D-myo-Inositol 3-phosphate <=> myo-Inositol. 1D-myo-Inositol 3-phosphate + H2O <=> myo-Inositol + Orthophosphate (R01187, EC 3.1.3.25). Catalysed by myo-inositol-1(or 4)-monophosphatase: suhB (BZ19_2231).
* myo-Inositol <=> 2,4,6/3,5-Pentahydroxycyclohexanone. myo-Inositol + NAD+ <=> 2,4,6/3,5-Pentahydroxycyclohexanone + NADH + H+ (R01183, EC 1.1.1.18). Catalysed by myo-inositol 2-dehydrogenase / D-chiro-inositol 1-dehydrogenase: iolG (BZ19_431).
* Starch <=> D-Glucose 1-phosphate. Starch + Orthophosphate <=> Amylose + D-Glucose 1-phosphate (R02111, EC 2.4.1.1). Catalysed by glycogen phosphorylase: glgP (BZ19_3258), glgP (BZ19_3267); 4-alpha-glucanotransferase: malQ (BZ19_3257).
* Starch <=> Maltose + Dextrin. Starch <=> Dextrin + Maltose (R02112, EC 3.2.1.1). Catalysed by alpha-amylase: BZ19_3398.
* Maltodextrin <=> Maltose. Maltodextrin + H2O <=> Maltose (R11262, EC 3.2.1.1). Catalysed by alpha-amylase: BZ19_3398.
* L-Homoserine <=> O-Succinyl-L-homoserine. Succinyl-CoA + L-Homoserine <=> CoA + O-Succinyl-L-homoserine (R01777, EC 2.3.1.46). Catalysed by homoserine O-succinyltransferase/O-acetyltransferase: metA (BZ19_3128).
* O-Succinyl-L-homoserine <=> Succinate + L-Cystathionine. O-Succinyl-L-homoserine + L-Cysteine <=> L-Cystathionine + Succinate (R03260, EC 2.5.1.48). Catalysed by cystathionine gamma-synthase: metB (BZ19_3566).
* Succinate <=> Succinyl-CoA. ATP + Succinate + CoA <=> ADP + Orthophosphate + Succinyl-CoA (R00405, EC 6.2.1.5). Catalysed by succinyl-CoA synthetase alpha subunit: sucD (BZ19_536); succinyl-CoA synthetase beta subunit: sucC (BZ19_535).
* Succinate <=> Fumarate. Quinone + Succinate <=> Hydroquinone + Fumarate (R02164, EC 1.3.5.1). Catalysed by succinate dehydrogenase flavoprotein subunit: sdhA (BZ19_531); succinate dehydrogenase iron-sulfur subunit: BZ19_532; succinate dehydrogenase cytochrome b subunit: sdhC (BZ19_529); succinate dehydrogenase membrane anchor subunit: sdhD (BZ19_530); succinate dehydrogenase flavoprotein subunit: frdA (BZ19_3884); succinate dehydrogenase iron-sulfur subunit: BZ19_3883; succinate dehydrogenase subunit C: frdC (BZ19_3882); succinate dehydrogenase subunit D: frdD (BZ19_3881).
* L-Threonine <=> Glycine. L-Threonine <=> Glycine + Acetaldehyde (R00751, EC 4.1.2.48). Catalysed by threonine aldolase: BZ19_791.
* L-Threonine <=> 2-Oxobutanoate. L-Threonine <=> 2-Oxobutanoate + Ammonia (R00996, EC 4.3.1.19). Catalysed by threonine dehydratase: BZ19_3408, ilvA.
* Fe-coproporphyrin III <=> Coproporphyrin III. Fe-coproporphyrin III + 2 H+ <=> Coproporphyrin III + Fe2+ (R11329, EC 4.99.1.9). Catalysed by protoporphyrin/coproporphyrin ferrochelatase: hemH.
* Aminofructose 6-phosphate <=> Iminoerythrose 4-phosphate. Aminofructose 6-phosphate + D-Ribose 5-phosphate <=> Iminoerythrose 4-phosphate + Sedoheptulose 7-phosphate (R06590, EC 2.2.1.1). Catalysed by transketolase: BZ19_164, BZ19_165, tkt.
* AMP <=> ADP. ATP + AMP <=> 2 ADP (R00127, EC 2.7.4.3). Catalysed by adenylate kinase: BZ19_353.
* IMP <=> 1-(5'-Phosphoribosyl)-5-formamido-4-imidazolecarboxamide. IMP + H2O <=> 1-(5'-Phosphoribosyl)-5-formamido-4-imidazolecarboxamide (R01127, EC 3.5.4.10). Catalysed by phosphoribosylaminoimidazolecarboxamide formyltransferase / IMP cyclohydrolase: purH (BZ19_3770).
* IMP <=> Xanthosine 5'-phosphate. IMP + NAD+ + H2O <=> Xanthosine 5'-phosphate + NADH + H+ (R01130, EC 1.1.1.205). Catalysed by IMP dehydrogenase: guaB (BZ19_2204).
* Xanthosine 5'-phosphate <=> Xanthine. Xanthosine 5'-phosphate + Diphosphate <=> Xanthine + 5-Phospho-alpha-D-ribose 1-diphosphate (R02142, EC 2.4.2.22, 2.4.2.8). Catalysed by hypoxanthine phosphoribosyltransferase: hpt (BZ19_73); xanthine phosphoribosyltransferase: gpt (BZ19_259).
* Xanthosine 5'-phosphate <=> Xanthosine. Xanthosine 5'-phosphate + H2O <=> Xanthosine + Orthophosphate (R02719, EC 3.1.3.5). Catalysed by 5'-nucleotidase: BZ19_505; 5'/3'-nucleotidase: surE (BZ19_122); 5'-nucleotidase / UDP-sugar diphosphatase: BZ19_375.
* Xanthosine <=> Xanthine. Xanthosine + Orthophosphate <=> Xanthine + alpha-D-Ribose 1-phosphate (R02297, EC 2.4.2.1). Catalysed by purine-nucleoside phosphorylase: xapA (BZ19_599); purine-nucleoside phosphorylase: deoD (BZ19_4086); purine/pyrimidine-nucleoside phosphorylase: BZ19_269.
* L-Asparagine <=> L-Aspartate. ATP + L-Aspartate + Ammonia <=> AMP + Diphosphate + L-Asparagine (R00483, EC 6.3.1.1). Catalysed by aspartate--ammonia ligase: asnA (BZ19_3449).
* L-Asparagine <=> L-Aspartate. L-Asparagine + H2O <=> L-Aspartate + Ammonia (R00485, EC 3.5.1.1). Catalysed by L-asparaginase: ansA (BZ19_1443), BZ19_820.
* Sulfate <=> Adenylyl sulfate. ATP + Sulfate <=> Diphosphate + Adenylyl sulfate (R00529, EC 2.7.7.4). Catalysed by sulfate adenylyltransferase subunit 1: cysN (BZ19_115); sulfate adenylyltransferase subunit 2: cysD (BZ19_114).
* L-Asparagine <=> L-Aspartate. ATP + L-Aspartate + L-Glutamine + H2O <=> AMP + Diphosphate + L-Asparagine + L-Glutamate (R00578, EC 6.3.5.4). Catalysed by asparagine synthase (glutamine-hydrolysing): asnB (BZ19_504).
* N-Acetylornithine <=> L-Ornithine. N-Acetylornithine + H2O <=> Acetate + L-Ornithine (R00669, EC 3.5.1.16). Catalysed by acetylornithine deacetylase: argE (BZ19_3570).
* Ethanol <=> Acetaldehyde. Ethanol + NAD+ <=> Acetaldehyde + NADH + H+ (R00754, EC 1.1.1.1). Catalysed by S-(hydroxymethyl)glutathione dehydrogenase / alcohol dehydrogenase: BZ19_955; acetaldehyde dehydrogenase / alcohol dehydrogenase: BZ19_1461.
* 5-Phosphoribosylamine <=> 5-Phospho-alpha-D-ribose 1-diphosphate. 5-Phosphoribosylamine + Diphosphate + L-Glutamate <=> L-Glutamine + 5-Phospho-alpha-D-ribose 1-diphosphate + H2O (R01072, EC 2.4.2.14). Catalysed by amidophosphoribosyltransferase: purF (BZ19_1972).
* L-Leucine <=> 4-Methyl-2-oxopentanoate. L-Leucine + 2-Oxoglutarate <=> 4-Methyl-2-oxopentanoate + L-Glutamate (R01090, EC 2.6.1.42). Catalysed by branched-chain amino acid aminotransferase: ilvE.
* Butanoyl-CoA <=> Crotonoyl-CoA. Butanoyl-CoA + NAD+ <=> Crotonoyl-CoA + NADH + H+ (R01171, EC 1.3.1.44). Catalysed by enoyl-[acyl-carrier protein] reductase / trans-2-enoyl-CoA reductase (NAD+): BZ19_3421.
* alpha-D-Glucose <=> beta-D-Glucose (R01602, EC 5.1.3.3). Catalysed by aldose 1-epimerase: galM (BZ19_564).
* beta-D-Glucose <=> beta-D-Glucose 6-phosphate. ATP + beta-D-Glucose <=> ADP + beta-D-Glucose 6-phosphate (R01600, EC 2.7.1.2). Catalysed by glucokinase: glk.
* Apo-[acyl-carrier protein] <=> Acyl-carrier protein. CoA + Apo-[acyl-carrier protein] <=> Adenosine 3',5'-bisphosphate + Acyl-carrier protein (R01625, EC 2.7.8.7). Catalysed by holo-[acyl-carrier protein] synthase: acpS (BZ19_2254); enterobactin synthetase component D / holo-[acyl-carrier protein] synthase: BZ19_1030.
* alpha-D-Glucose <=> alpha-D-Glucose 6-phosphate. ATP + alpha-D-Glucose <=> ADP + alpha-D-Glucose 6-phosphate (R01786, EC 2.7.1.2). Catalysed by glucokinase: glk.
* (S)-3-Hydroxybutanoyl-CoA <=> Acetoacetyl-CoA. (S)-3-Hydroxybutanoyl-CoA + NAD+ <=> Acetoacetyl-CoA + NADH + H+ (R01975, EC 1.1.1.35). Catalysed by 3-hydroxyacyl-CoA dehydrogenase / enoyl-CoA hydratase / 3-hydroxybutyryl-CoA epimerase: fadJ (BZ19_1996); 3-hydroxyacyl-CoA dehydrogenase / enoyl-CoA hydratase / 3-hydroxybutyryl-CoA epimerase / enoyl-CoA isomerase: fadB (BZ19_3727).
* N-Acetylornithine <=> N-Acetyl-L-glutamate 5-semialdehyde. N-Acetylornithine + 2-Oxoglutarate <=> N-Acetyl-L-glutamate 5-semialdehyde + L-Glutamate (R02283, EC 2.6.1.11). Catalysed by acetylornithine/N-succinyldiaminopimelate aminotransferase: astC (BZ19_3212).
* Prunasin <=> Mandelonitrile. Prunasin + H2O <=> Mandelonitrile + D-Glucose (R02558, EC 3.2.1.21). Catalysed by beta-glucosidase: BZ19_2894, bglB.
* Prunasin <=> Amygdalin. Prunasin + D-Glucose <=> Amygdalin + H2O (R02985, EC 3.2.1.21). Catalysed by beta-glucosidase: BZ19_2894, bglB.
* (S)-3-Hydroxybutanoyl-CoA <=> Crotonoyl-CoA. (S)-3-Hydroxybutanoyl-CoA <=> Crotonoyl-CoA + H2O (R03026, EC 4.2.1.17). Catalysed by 3-hydroxyacyl-CoA dehydrogenase / enoyl-CoA hydratase / 3-hydroxybutyryl-CoA epimerase: fadJ; 3-hydroxyacyl-CoA dehydrogenase / enoyl-CoA hydratase / 3-hydroxybutyryl-CoA epimerase / enoyl-CoA isomerase: fadB.
* 5-Phosphoribosylamine <=> 5'-Phosphoribosylglycinamide. ATP + 5-Phosphoribosylamine + Glycine <=> ADP + Orthophosphate + 5'-Phosphoribosylglycinamide (R04144, EC 6.3.4.13). Catalysed by phosphoribosylamine---glycine ligase: purD (BZ19_3769).
* 5'-Phosphoribosylglycinamide <=> 5'-Phosphoribosyl-N-formylglycinamide. 10-Formyltetrahydrofolate + 5'-Phosphoribosylglycinamide <=> Tetrahydrofolate + 5'-Phosphoribosyl-N-formylglycinamide (R04325, EC 2.1.2.2). Catalysed by phosphoribosylglycinamide formyltransferase 1: purN (BZ19_2166).
* 5'-Phosphoribosyl-N-formylglycinamide <=> 2-(Formamido)-N1-(5'-phosphoribosyl)acetamidine. ATP + 5'-Phosphoribosyl-N-formylglycinamide + L-Glutamine + H2O <=> ADP + Orthophosphate + 2-(Formamido)-N1-(5'-phosphoribosyl)acetamidine + L-Glutamate (R04463, EC 6.3.5.3). Catalysed by phosphoribosylformylglycinamidine synthase: purL (BZ19_2247).
* 2-(Formamido)-N1-(5'-phosphoribosyl)acetamidine <=> Aminoimidazole ribotide. ATP + 2-(Formamido)-N1-(5'-phosphoribosyl)acetamidine <=> ADP + Orthophosphate + Aminoimidazole ribotide (R04208, EC 6.3.3.1). Catalysed by phosphoribosylformylglycinamidine cyclo-ligase: purM (BZ19_2165).
* Aminoimidazole ribotide <=> 5-Carboxyamino-1-(5-phospho-D-ribosyl)imidazole. ATP + Aminoimidazole ribotide + HCO3- <=> ADP + Orthophosphate + 5-Carboxyamino-1-(5-phospho-D-ribosyl)imidazole (R07404, EC 6.3.4.18). Catalysed by 5-(carboxyamino)imidazole ribonucleotide synthase: purK (BZ19_389).
* 5-Carboxyamino-1-(5-phospho-D-ribosyl)imidazole <=> 1-(5-Phospho-D-ribosyl)-5-amino-4-imidazolecarboxylate (R07405, EC 5.4.99.18). Catalysed by 5-(carboxyamino)imidazole ribonucleotide mutase: purE (BZ19_390).
* 1-(5-Phospho-D-ribosyl)-5-amino-4-imidazolecarboxylate <=> 1-(5'-Phosphoribosyl)-5-amino-4-(N-succinocarboxamide)-imidazole. ATP + 1-(5-Phospho-D-ribosyl)-5-amino-4-imidazolecarboxylate + L-Aspartate <=> ADP + Orthophosphate + 1-(5'-Phosphoribosyl)-5-amino-4-(N-succinocarboxamide)-imidazole (R04591, EC 6.3.2.6). Catalysed by phosphoribosylaminoimidazole-succinocarboxamide synthase: purC (BZ19_2150).
* 1-(5'-Phosphoribosyl)-5-amino-4-(N-succinocarboxamide)-imidazole <=> 1-(5'-Phosphoribosyl)-5-amino-4-imidazolecarboxamide. 1-(5'-Phosphoribosyl)-5-amino-4-(N-succinocarboxamide)-imidazole <=> Fumarate + 1-(5'-Phosphoribosyl)-5-amino-4-imidazolecarboxamide (R04559, EC 4.3.2.2). Catalysed by adenylosuccinate lyase: purB (BZ19_1801).
* 1-(5'-Phosphoribosyl)-5-amino-4-imidazolecarboxamide <=> 1-(5'-Phosphoribosyl)-5-formamido-4-imidazolecarboxamide. 10-Formyltetrahydrofolate + 1-(5'-Phosphoribosyl)-5-amino-4-imidazolecarboxamide <=> Tetrahydrofolate + 1-(5'-Phosphoribosyl)-5-formamido-4-imidazolecarboxamide (R04560, EC 2.1.2.3). Catalysed by phosphoribosylaminoimidazolecarboxamide formyltransferase / IMP cyclohydrolase: purH.
* 5'-Phosphoribosylglycinamide <=> 5'-Phosphoribosyl-N-formylglycinamide. Formate + ATP + 5'-Phosphoribosylglycinamide <=> ADP + Orthophosphate + 5'-Phosphoribosyl-N-formylglycinamide (R06974, EC 6.3.1.21). Catalysed by phosphoribosylglycinamide formyltransferase 2: purT (BZ19_1078).
* (2S,3S)-3-Hydroxy-2-methylbutanoyl-CoA <=> 2-Methylacetoacetyl-CoA. (2S,3S)-3-Hydroxy-2-methylbutanoyl-CoA + NAD+ <=> 2-Methylacetoacetyl-CoA + NADH + H+ (R04203, EC 1.1.1.35). Catalysed by 3-hydroxyacyl-CoA dehydrogenase / enoyl-CoA hydratase / 3-hydroxybutyryl-CoA epimerase: fadJ; 3-hydroxyacyl-CoA dehydrogenase / enoyl-CoA hydratase / 3-hydroxybutyryl-CoA epimerase / enoyl-CoA isomerase: fadB.
* (2S,3S)-3-Hydroxy-2-methylbutanoyl-CoA <=> 2-Methylbut-2-enoyl-CoA. (2S,3S)-3-Hydroxy-2-methylbutanoyl-CoA <=> 2-Methylbut-2-enoyl-CoA + H2O (R04204, EC 4.2.1.17). Catalysed by 3-hydroxyacyl-CoA dehydrogenase / enoyl-CoA hydratase / 3-hydroxybutyryl-CoA epimerase: fadJ; 3-hydroxyacyl-CoA dehydrogenase / enoyl-CoA hydratase / 3-hydroxybutyryl-CoA epimerase / enoyl-CoA isomerase: fadB.
* 2-Octaprenyl-6-methoxy-1,4-benzoquinone <=> 2-Octaprenyl-3-methyl-6-methoxy-1,4-benzoquinone. 2-Octaprenyl-6-methoxy-1,4-benzoquinone + S-Adenosyl-L-methionine <=> 2-Octaprenyl-3-methyl-6-methoxy-1,4-benzoquinone + S-Adenosyl-L-homocysteine (R04990). Catalysed by demethylmenaquinone methyltransferase / 2-methoxy-6-polyprenyl-1,4-benzoquinol methylase: ubiE.
* 2-Octaprenyl-3-methyl-5-hydroxy-6-methoxy-1,4-benzoquinone <=> Ubiquinone-8. 2-Octaprenyl-3-methyl-5-hydroxy-6-methoxy-1,4-benzoquinone + S-Adenosyl-L-methionine <=> Ubiquinone-8 + S-Adenosyl-L-homocysteine (R05614, EC 2.1.1.64). Catalysed by 2-polyprenyl-6-hydroxyphenyl methylase / 3-demethylubiquinone-9 3-methyltransferase: ubiG.
* UDP-glucose <=> D-Glucose 1-phosphate. UTP + D-Glucose 1-phosphate <=> Diphosphate + UDP-glucose (R00289, EC 2.7.7.9). Catalysed by UTP--glucose-1-phosphate uridylyltransferase: galU (BZ19_989), galU (BZ19_990).
* D-Fructose <=> D-Fructose 6-phosphate. ATP + D-Fructose <=> ADP + D-Fructose 6-phosphate (R00760, EC 2.7.1.4). Catalysed by fructokinase: BZ19_271.
* Sucrose <=> D-Fructose. Sucrose + H2O <=> D-Fructose + D-Glucose (R00801, EC 3.2.1.20). Catalysed by alpha-glucosidase: BZ19_2473, BZ19_279.
* Enzyme N6-(dihydrolipoyl)lysine + NAD+ <=> Enzyme N6-(lipoyl)lysine + NADH + H+ (R07618, EC 1.8.1.4). Catalysed by dihydrolipoyl dehydrogenase: BZ19_3579, lpdA.
* Sinigrin-6-phosphate + H2O <=> Allyl isothiocyanate + Sulfate + D-Glucose 6-phosphate (R13792, EC 3.2.1.86). Catalysed by 6-phospho-beta-glucosidase: BZ19_696.

Other genes on the map
* glpE (BZ19_3260): thiosulfate sulfurtransferase glpE [K02439; EC 2.8.1.1]
* plsX (BZ19_1835): fatty acid/phospholipid synthesis protein PlsX [K03621; EC 2.3.1.274]
* aguB (BZ19_2556): N-carbamoylputrescine amidase [K12251; EC 3.5.1.53]
* BZ19_3973: hypothetical protein [K24843]

Modules complete in this genome
* Valine/isoleucine biosynthesis, pyruvate => valine / 2-oxobutanoate => isoleucine (M00019)
* Cysteine biosynthesis, serine => cysteine (M00021)
* Shikimate pathway, phosphoenolpyruvate + erythrose-4P => chorismate (M00022)
* Tryptophan biosynthesis, chorismate => tryptophan (M00023)
* Phenylalanine biosynthesis, chorismate => phenylpyruvate => phenylalanine (M00024)
* Riboflavin biosynthesis, plants and bacteria, GTP => riboflavin/FMN/FAD (M00125)
* Histidine biosynthesis, PRPP => histidine (M00026)
* Glyoxylate cycle (M00012)
* Menaquinone biosynthesis, chorismate (+ polyprenyl-PP) => menaquinol (M00116)
* Ubiquinone biosynthesis, prokaryotes, chorismate (+ polyprenyl-PP) => ubiquinol (M00117)
* Pantothenate biosynthesis, valine/L-aspartate => pantothenate (M00119)
* Threonine biosynthesis, aspartate => homoserine => threonine (M00018)
* Heme biosynthesis, plants and bacteria, glutamate => heme (M00121)
* Leucine biosynthesis, 2-oxoisovalerate => 2-oxoisocaproate (M00432)
* Siroheme biosynthesis, glutamyl-tRNA => siroheme (M00846)
* Aerobactin biosynthesis, lysine => aerobactin (M00918)
* Ubiquinone biosynthesis, O2-independent, prokaryotes, chorismate (+ polyprenyl-PP) => ubiquinol (M00989)

Related pathways
* Glycolysis / Gluconeogenesis; Citrate cycle (TCA cycle); Pentose phosphate pathway; Ascorbate and aldarate metabolism; Ubiquinone and other terpenoid-quinone biosynthesis; Arginine biosynthesis; Purine metabolism; Alanine, aspartate and glutamate metabolism; Glycine, serine and threonine metabolism; Monobactam biosynthesis; Cysteine and methionine metabolism; Valine, leucine and isoleucine degradation; Valine, leucine and isoleucine biosynthesis; Lysine biosynthesis; Carbapenem biosynthesis; Histidine metabolism; Tryptophan metabolism; Phenylalanine, tyrosine and tryptophan biosynthesis; Novobiocin biosynthesis; Phosphonate and phosphinate metabolism; Cyanoamino acid metabolism; Starch and sucrose metabolism; Streptomycin biosynthesis; Polyketide sugar unit biosynthesis; Acarbose and validamycin biosynthesis; Glycerophospholipid metabolism; alpha-Linolenic acid metabolism; Glyoxylate and dicarboxylate metabolism; Butanoate metabolism; Riboflavin metabolism; Pantothenate and CoA biosynthesis; Porphyrin metabolism; Terpenoid backbone biosynthesis; Biosynthesis of various other secondary metabolites; Biosynthesis of various plant secondary metabolites; Biosynthesis of siderophore group nonribosomal peptides
